iAM_Vc960 (alyamahmoud/coinfection_modeling): genome-scale metabolic model of Vibrio cholerae O1 biovar El Tor str. N16961
File iAM_Vc960.xml in the GitHub repository alyamahmoud/coinfection_modeling.

The model has 2172 reactions, 1741 metabolites and 960 genes. Metabolites by compartment: cytosol 912, periplasm 441, extracellular space 388.
The model file names no subsystems; reactions are grouped by the subsystem or pathway that their identifiers have in BiGG, VMH, KEGG or MetaCyc, so a group may be only a fragment of its pathway.

Subsystems (reactions, genes):
- Transport, Outer Membrane Porin: 261, 10
- Exchange and demand reactions: 221, 0
- Cofactor and Prosthetic Group Biosynthesis: 201, 172
- Transport, Inner Membrane: 192, 130
- Glycerophospholipid metabolism: 184, 25
- Exchange/demand reaction: 173, 0
- Cell Envelope Biosynthesis: 119, 34
- Nucleotide Salvage Pathway: 118, 58
- Inorganic Ion Transport and Metabolism: 90, 75
- Alternate Carbon Metabolism: 81, 64
- Membrane Lipid Metabolism: 41, 15
- Transport, Outer Membrane: 39, 22
- Lipopolysaccharide Biosynthesis / Recycling: 35, 26
- Murein Recycling: 31, 21
- Arginine and proline metabolism: 29, 29
- Transport: 28, 29
- Purine and Pyrimidine Biosynthesis: 26, 24
- Oxidative Phosphorylation: 26, 44
- Tyrosine, Tryptophan, and Phenylalanine Metabolism: 21, 21
- Reactions with no subsystem: 18, 20
- Glycolysis / Gluconeogenesis: 18, 23
- Valine, leucine, and isoleucine metabolism: 16, 15
- Threonine and Lysine Metabolism: 15, 18
- Murein Biosynthesis: 15, 8
- Methionine Metabolism: 14, 14
- Cysteine Metabolism: 13, 24
- Histidine metabolism: 12, 12
- Citric Acid Cycle: 11, 20
- Pentose phosphate pathway: 11, 18
- Pyruvate metabolism: 10, 13
- Glycine and Serine Metabolism: 10, 13
- Alanine and Aspartate Metabolism: 8, 9
- Folate Metabolism: 8, 12
- Anaplerotic Reactions: 8, 10
- Methylglyoxal Metabolism: 7, 6
- Glutamate metabolism: 6, 10
- Nitrogen metabolism: 6, 8
- Tyrosine metabolism: 4, 4
- Transport, periplasmatic: 2, 0
- Biomass and maintenance functions: 2, 1
- ROS Detoxification: 2, 4
- Glycine, serine, alanine, and threonine metabolism: 2, 3
- Lysine metabolism: 2, 2
- iron metabolism: 2, 1
- penicillin breakdown: 2, 1
- Carbohydrates and related molecules: 2, 1
- Amino Acid Metabolism: 2, 2
- 4 hydroxyphenylacetate catabolism: 2, 2
- aminophosphonate metabolism: 2, 2
- Alternate Carbon: 1, 0
- Sulfite metabolism: 1, 1
- Iron uptake and metabolism: 1, 3
- Glyoxylate Metabolism: 1, 1
- Butanoate metabolism: 1, 2
- Sulfur metabolism: 1, 2
- Cofactor and Prosthetic Group Metabolism: 1, 2
- Nucleotides and nucleic acids: 1, 0
- Translation: 1, 1
- Tryptophan metabolism: 1, 1
- Ubiquinone Biosynthesis: 1, 1
- Aromatic Acid Breakdown: 1, 1
- Sterol Biosynthesis: 1, 1
- Carbohydrate Metabolism: 1, 1
- Methane metabolism: 1, 2
- Cell wall biosynthesis: 1, 1
- Alanine, aspartate and glutamate metabolism: 1, 1
- queuosine biosynthesis: 1, 1
- Aromatic Compounds Degradation, B Ketoadipate pathway: 1, 1
- Calvin cycle/Pentose phosphate pathway: 1, 1
- Tetrahydrobiopterin: 1, 1
- Tyr, Phe, Trp Biosynthesis: 1, 1
- Glycine, serine and threonine metabolism: 1, 1
- Biotin metabolism: 1, 1

Biomass reaction VCH biomass derived from Ec biomass iAF1260 core 59p81M and PMID 21245845: 0.000223 10-Formyltetrahydrofolate [cytosol] + 0.000223 2-Octaprenyl-6-hydroxyphenol [cytosol] + 0.600002 L-Alanine [cytosol] + 0.000223 S-Adenosyl-L-methionine [cytosol] + 0.2979 L-Arginine [cytosol] + 0.256221 L-Asparagine [cytosol] + 0.256174 L-Aspartate [cytosol] + 59.984 ATP [cytosol] + 0.004737 Calcium [cytosol] + 0.004737 Chloride [cytosol] + 0.000576 Coenzyme A [cytosol] + 0.003158 Co2+ [cytosol] + 0.144966 CTP [cytosol] + 0.003158 Cu2+ [cytosol] + 0.057937 L-Cysteine [cytosol] + 0.028535 dATP [cytosol] + 0.023747 dCTP [cytosol] + 0.025912 dGTP [cytosol] + 0.028007 dTTP [cytosol] + 0.000223 Flavin adenine dinucleotide oxidized [cytosol] + 0.007106 Fe2+ [cytosol] + 0.007106 Fe3+ [cytosol] + 0.417371 L-Glutamine [cytosol] + 0.417302 L-Glutamate [cytosol] + 0.333037 Glycine [cytosol] + 0.213498 GTP [cytosol] + 54.462 H2O [cytosol] + 0.134649 L-Histidine [cytosol] + 0.278203 L-Isoleucine [cytosol] + 0.1776 potassium [cytosol] + 0.390878 L-Leucine [cytosol] + 0.243101 L-Lysine [cytosol] + 0.083244 L-Methionine [cytosol] + 0.007895 magnesium [cytosol] + 0.000223 5,10-Methylenetetrahydrofolate [cytosol] + 0.003158 Mn2+ [cytosol] + 0.003158 Molybdate [cytosol] + 0.001831 Nicotinamide adenine dinucleotide [cytosol] + 0.000447 Nicotinamide adenine dinucleotide phosphate [cytosol] + 0.011843 Ammonium [cytosol] + 0.085984 phosphatidylethanolamine (dihexadecanoyl, n-C16:0) [cytosol] + 0.052913 phosphatidylethanolamine (dihexadec-9enoyl, n-C16:1) [cytosol] + 0.206991 L-Phenylalanine [cytosol] + 0.000223 Protoheme [cytosol] + 0.199829 L-Proline [cytosol] + 0.000223 Pyridoxal 5'-phosphate [cytosol] + 0.000223 Riboflavin [cytosol] + 0.189384 L-Serine [cytosol] + 0.000223 Siroheme [cytosol] + 0.003948 Sulfate [cytosol] + 0.000223 5,6,7,8-Tetrahydrofolate [cytosol] + 0.000223 Thiamine diphosphate [cytosol] + 0.263712 L-Threonine [cytosol] + 0.098564 L-Tryptophan [cytosol] + 0.092259 L-Tyrosine [cytosol] + 5.5e-05 Undecaprenyl diphosphate [cytosol] + 0.140672 UTP [cytosol] + 0.369309 L-Valine [cytosol] + 0.003158 Zinc [cytosol] + 0.01945 KDO(2)-lipid IV(A) [extracellular space] + 0.01389 two disacharide linked murein units, pentapeptide crosslinked tetrapeptide (A2pm->D-ala) (middle of chain) [periplasm] + 0.04148 phosphatidylethanolamine (dihexadecanoyl, n-C16:0) [periplasm] + 0.04889 phosphatidylethanolamine (dihexadec-9enoyl, n-C16:1) [periplasm] => 59.81 ADP [cytosol] + 59.81 H+ [cytosol] + 59.8061 Phosphate [cytosol] + 0.774416 Diphosphate [cytosol]